metaCyc (sthiele/pyasp): Arginine and proline metabolism
Organism: an organism or community that the file does not name
7 reactions.
The model file names no subsystems; reactions are grouped by the subsystem or pathway that their identifiers have in BiGG, VMH, KEGG or MetaCyc, so a group may be only a fragment of its pathway.

1. L-Proline,2-oxoglutarate:oxygen oxidoreductase (4-hydroxylating) (RXN490-3641)
   L-proline: C5H9NO2 + 2-oxoglutarate: C5H4O5 + oxygen: O2 <-> trans-4-hydroxy-L-proline: C5H9NO3 + succinate: C4H4O4 + CO2: CO2  (CCO-CYTOSOL)

2. L-1-Pyrroline-3-hydroxy-5-carboxylate:NAD+ oxidoreductase (HYDROXYPYRROLINEDEH-RXN)
   pyrroline-hydroxy-carboxylate: C5H6NO3 + NAD+: C21H26N7O14P2 + 2 H2O: H2O <-> H+: H + L-erythro-4-hydroxy-glutamate: C5H8NO5 + NADH: C21H27N7O14P2  (CCO-CYTOSOL)

3. carbamoyl-phosphate:N2-succinyl-L-ornithine carbamoyltransferase (RXN-9778)
   carbamoyl-phosphate: CH2NO5P + N2-succinyl-L-ornithine: C9H15N2O5 <-> H+: H + phosphate: HO4P + N-succinyl-L-citrulline: C10H15N3O6  (CCO-CYTOSOL)

4. ATP:L-arginine N-phosphotransferase (ARGININE-KINASE-RXN)
   L-arginine: C6H15N4O2 + ATP: C10H13N5O13P3 <-> 2 H+: H + N-phospho-L-arginine: C6H14N4O5P + ADP: C10H12N5O10P2  (CCO-CYTOSOL)

5. ATP:guanidoacetate N-phosphotransferase (GUANIDOACETATE-KINASE-RXN)
   guanidinoacetate: C3H7N3O2 + ATP: C10H13N5O13P3 <-> 2 H+: H + guanidinoacetate-phosphate: C3H6N3O5P + ADP: C10H12N5O10P2  (CCO-CYTOSOL)

6. N-Acetylputrescine acetylhydrolase (ACETYLPUTRESCINE-DEACETYLASE-RXN)
   H+: H + H2O: H2O + N-acetylputrescine: C6H14N2O <-> putrescine: C4H14N2 + acetate: C2H3O2  (CCO-CYTOSOL)

7. L-Ornithine:2-oxo-acid aminotransferase (ORNITHINE-GLU-AMINOTRANSFORASE-RXN)
   L-ornithine: C5H13N2O2 + 2-oxoglutarate: C5H4O5 <-> L-glutamate: C5H8NO4 + L-glutamate gamma-semialdehyde: C5H9NO3  (CCO-CYTOSOL)